# Bacterial chemotaxis - Pantoea sp. X85
KEGG pathway pane02030
Organism: Pantoea sp. X85 (Prokaryotes > Bacteria > Enterobacteria > Pantoea)
The steps and any description are KEGG's general ones. This genome's genes are matched to them by orthology.
Only part of this genome's gene assignments is listed here.
Class: Cellular Processes > Cell motility

Chemotaxis is the process by which cells sense chemical gradients in their environment and then move towards more favorable conditions. In chemotaxis, events at the receptors control autophosphorylation of the CheA histidine kinase, and the phosphohistidine is the substrate for the response regulator CheY, which catalyzes the transfer of the phosphoryl group to a conserved aspartate. The resulting CheY-P can interact with the switch mechanism in the motor. This interaction causes a change in behavior, such as in direction or speed of rotation of flagella.

Interactions and regulation (reference wiring, genes placed by orthology)
  Key: -> activation, -| inhibition, => induced expression, =| repressed expression, --- binding, -+- dissociation, ..> indirect effect, -/- lost interaction, ... state change.
  cheR -> P6287_21235 [mcp] group (P6287_21235 [mcp], P6287_16980 [tsr], P6287_20035 [tar], P6287_11790 [trg]) (methylation, inhibition)
  P6287_21235 [mcp] group -> cheA
  the complex of fliN + fliM + fliG ..> motA
  Maltose -> malE
  malE -> P6287_20035 [tar]
  P6287_20035 [tar] -> cheA
  D-Ribose -> rbsB
  rbsB -> P6287_11790 [trg]
  P6287_11790 [trg] -> cheA
  D-Galactose -> mglB
  mglB -> P6287_11790 [trg]
  Serine -> P6287_16980 [tsr]
  P6287_16980 [tsr] -> cheA
  L-Aspartate -> P6287_20035 [tar]

Genes
  cheR (P6287_08265): chemotaxis protein methyltransferase CheR [K00575; EC 2.1.1.80]
  fliG (P6287_11725): flagellar motor switch protein FliG [K02410]
  fliM (P6287_11755): flagellar motor switch protein FliM [K02416]
  fliN (P6287_11760): flagellar motor switch protein FliN [K02417]
  motA (P6287_08230): chemotaxis protein MotA [K02556]
  P6287_21235: PAS domain-containing methyl-accepting chemotaxis protein [K03406]
  cheA (P6287_08240): two-component system, chemotaxis family, sensor kinase CheA [K03407; EC 2.7.13.3]
  cheZ (P6287_08280): chemotaxis protein CheZ [K03414]
  P6287_16980: methyl-accepting chemotaxis protein [K05874]
  P6287_20035: methyl-accepting chemotaxis protein [K05875]
  P6287_11790: methyl-accepting chemotaxis protein [K05876]
  malE (P6287_20405): maltose/maltodextrin transport system substrate-binding protein [K10108]
  rbsB (P6287_19525): ribose ABC transporter substrate-binding protein RbsB [K10439]
  mglB (P6287_12675): methyl-galactoside transport system substrate-binding protein [K10540]
